AGORA2 Staphylococcus aureus KT 314250: Vitamin B6 metabolism
Organism: Staphylococcus aureus KT 314250
3 reactions and 4 genes.

1. 4-Hydroxy-L-threonine synthase (4HTHRS), EC 4.2.3.1
   Water + O-Phospho-4-hydroxy-L-threonine -> 4-Hydroxy-L-threonine + hydrogenphosphate  (cytosol)
   Genes: C429_RS13240

2. Erythronate 4-phosphate (4per) dehydrogenase (PERD), EC 1.1.1.290
   4-Phospho-D-erythronate + Nicotinamide adenine dinucleotide <-> proton + Nicotinamide adenine dinucleotide - reduced + 2-Oxo-3-hydroxy-4-phosphobutanoate  (cytosol)
   Genes: 1231383.3.419_4.peg

3. Pyridoxine biosynthesis glutamine amidotransferase (PLPS), EC 2.4.2.-
   Glyceraldehyde 3-phosphate + L-glutamine + D-ribulose 5-phosphate(2-) -> L-glutamate + 3 Water + proton + hydrogenphosphate + Pyridoxal 5-phosphate  (cytosol)
   Genes: C429_RS11370 or C429_RS11365